CoA synthesis in Staphylococcus aureus M0692
Subsystem of AGORA2 Staphylococcus aureus M0692, a genome-scale metabolic model of Staphylococcus aureus M0692, version 2.01. It holds 11 reactions and 10 genes.

- apoprotein + CoA -> acyl carrier protein + H+ + adenosine 3,5-bismonophosphate(4-) in the cytosol. acyl-carrier protein synthase (EC 2.7.8.7), encoded by U39_RS17555.
- 3-methyl-2-oxobutanoate + H2O + 5,10-Methylenetetrahydrofolate -> 2-Dehydropantoate + 5,6,7,8-Tetrahydrofolate in the cytosol. 3-methyl-2-oxobutanoate hydroxymethyltransferase (EC 2.1.2.11), encoded by 1158693.3.432.peg.
- 2-Dehydropantoate + H+ + NADPH -> NADP+ + (R)-Pantoate in the cytosol. 2-dehydropantoate 2-reductase (EC 1.1.1.169), encoded by 1158693.3.278.peg or 1158693.3.433.peg.
- beta-alanine + ATP + (R)-Pantoate -> AMP + H+ + (R)-Pantothenate + Diphosphate in the cytosol. pantothenate synthase (EC 6.3.2.1), encoded by 1158693.3.431.peg.
- ATP + (R)-Pantothenate -> D-4-Phosphopantothenate + ADP + H+ in the cytosol. Pantothenate Kinase (EC 2.7.1.33), encoded by 1158693.3.2721_8.peg.
- D-4-Phosphopantothenate + ATP + L-cysteine -> N-((R)-4-Phosphopantothenoyl)-L-cysteine + AMP + H+ + Diphosphate in the cytosol. Phosphopantothenate-Cysteine Ligase (EC 6.3.2.-, 6.3.2.5), encoded by U39_RS12735.
- N-((R)-4-Phosphopantothenoyl)-L-cysteine + H+ -> CO2 + Pantetheine 4-phosphate in the cytosol. Phosphopantothenoylcysteine Decarboxylase (EC 4.1.1.36), encoded by 1158693.3.1724.peg.
- ATP + H+ + Pantetheine 4-phosphate -> Dephospho-CoA + Diphosphate in the cytosol. Phosphopantetheine Adenylyltransferase (Ec 2.7.7.3), encoded by 1158693.3.1618_15.peg.
- ATP + Dephospho-CoA -> ADP + CoA + H+ in the cytosol. Dephospho Coenzyme A Kinase (EC 2.7.1.24), encoded by 1158693.3.2302_12.peg.
- ATP + pantetheine <-> ADP + H+ + Pantetheine 4-phosphate in the cytosol. ATP:Pantothenate 4-Phosphotransferase (EC 2.7.1.33), encoded by 1158693.3.2721_8.peg.
- D-4-Phosphopantothenate + CTP + L-cysteine -> N-((R)-4-Phosphopantothenoyl)-L-cysteine + CMP + H+ + Diphosphate in the cytosol. (R)-4-Phosphopantothenate:L-Cysteine Ligase Ec:6.3.2.5, encoded by 1158693.3.1724.peg.